A KEGG organism pathway
Organism: Paraburkholderia acidisoli (Prokaryotes > Bacteria > Betaproteobacteria > Paraburkholderia)
The steps and any description are KEGG's general ones. This genome's genes are matched to them by orthology.

Reaction sequence 1:
1. Pyruvate => (S)-2-Acetolactate. (S)-2-Acetolactate + CO2 <=> 2 Pyruvate (R00226, EC 2.2.1.6). Catalysed by acetolactate synthase I/II/III large subunit: FAZ98_04055, FAZ98_04340, FAZ98_16350, FAZ98_17750, FAZ98_25885, FAZ98_30635; acetolactate synthase I/III small subunit: ilvN (FAZ98_04345).
2. (S)-2-Acetolactate <=> 3-Hydroxy-3-methyl-2-oxobutanoic acid (R05071, EC 1.1.1.86). Catalysed by ketol-acid reductoisomerase: ilvC (FAZ98_04350).
3. 3-Hydroxy-3-methyl-2-oxobutanoic acid => (R)-2,3-Dihydroxy-3-methylbutanoate. (R)-2,3-Dihydroxy-3-methylbutanoate + NADP+ <=> 3-Hydroxy-3-methyl-2-oxobutanoic acid + NADPH + H+ (R04440, EC 1.1.1.86). Catalysed by ketol-acid reductoisomerase: ilvC.
Alternative to steps 2-3: (S)-2-Acetolactate => (R)-2,3-Dihydroxy-3-methylbutanoate. (R)-2,3-Dihydroxy-3-methylbutanoate + NADP+ <=> (S)-2-Acetolactate + NADPH + H+ (R04439, EC 1.1.1.86). Catalysed by ketol-acid reductoisomerase: ilvC.
4. (R)-2,3-Dihydroxy-3-methylbutanoate => 3-Methyl-2-oxobutanoic acid. (R)-2,3-Dihydroxy-3-methylbutanoate <=> 3-Methyl-2-oxobutanoic acid + H2O (R04441, EC 4.2.1.9). Catalysed by dihydroxy-acid dehydratase: ilvD (FAZ98_03410), ilvD (FAZ98_15320), ilvD (FAZ98_29590).
5. 3-Methyl-2-oxobutanoic acid <=> L-Valine. L-Valine + 2-Oxoglutarate <=> 3-Methyl-2-oxobutanoic acid + L-Glutamate (R01214, EC 2.6.1.42). Catalysed by branched-chain amino acid aminotransferase: FAZ98_11255.
6. New starting compound: 2-Oxobutanoate => (S)-2-Aceto-2-hydroxybutanoate. Pyruvate + 2-Oxobutanoate <=> (S)-2-Aceto-2-hydroxybutanoate + CO2 (R08648, EC 2.2.1.6). Catalysed by acetolactate synthase I/II/III large subunit: FAZ98_04055, FAZ98_04340, FAZ98_16350, FAZ98_17750, FAZ98_25885, FAZ98_30635; acetolactate synthase I/III small subunit: ilvN.
7. (S)-2-Aceto-2-hydroxybutanoate <=> (R)-3-Hydroxy-3-methyl-2-oxopentanoate (R05069, EC 1.1.1.86). Catalysed by ketol-acid reductoisomerase: ilvC.
8. (R)-3-Hydroxy-3-methyl-2-oxopentanoate => (R)-2,3-Dihydroxy-3-methylpentanoate. (R)-2,3-Dihydroxy-3-methylpentanoate + NADP+ <=> (R)-3-Hydroxy-3-methyl-2-oxopentanoate + NADPH + H+ (R05068, EC 1.1.1.86). Catalysed by ketol-acid reductoisomerase: ilvC.
9. (R)-2,3-Dihydroxy-3-methylpentanoate => (S)-3-Methyl-2-oxopentanoic acid. (R)-2,3-Dihydroxy-3-methylpentanoate <=> (S)-3-Methyl-2-oxopentanoic acid + H2O (R05070, EC 4.2.1.9). Catalysed by dihydroxy-acid dehydratase: ilvD.
10. (S)-3-Methyl-2-oxopentanoic acid <=> L-Isoleucine. L-Isoleucine + 2-Oxoglutarate <=> (S)-3-Methyl-2-oxopentanoic acid + L-Glutamate (R02199, EC 2.6.1.42). Catalysed by branched-chain amino acid aminotransferase: FAZ98_11255.

Reaction sequence 2:
1. Oxaloacetate + Acetyl-CoA => Citrate. Citrate + CoA <=> Acetyl-CoA + H2O + Oxaloacetate (R00351, EC 2.3.3.1, 2.3.3.5). Catalysed by citrate synthase: FAZ98_10775, FAZ98_14520, gltA (FAZ98_16495), gltA (FAZ98_18140), FAZ98_27390; 2-methylcitrate synthase: prpC (FAZ98_20875).
2. Citrate => Isocitrate. Citrate <=> cis-Aconitate + H2O (R01325, EC 4.2.1.3). Catalysed by aconitate hydratase 2 / 2-methylisocitrate dehydratase: acnB (FAZ98_26890); aconitate hydratase A / 2-methylisocitrate dehydratase: acnA (FAZ98_18195), acnA (FAZ98_21260). Then: Isocitrate <=> cis-Aconitate + H2O (R01900, EC 4.2.1.3). Catalysed by aconitate hydratase 2 / 2-methylisocitrate dehydratase: acnB; aconitate hydratase A / 2-methylisocitrate dehydratase: acnA. Alternatively: Citrate <=> Isocitrate (R01324, EC 4.2.1.3). Catalysed by aconitate hydratase 2 / 2-methylisocitrate dehydratase: acnB; aconitate hydratase A / 2-methylisocitrate dehydratase: acnA.
3. Isocitrate => 2-Oxoglutarate. Isocitrate + NADP+ <=> Oxalosuccinate + NADPH + H+ (R01899, EC 1.1.1.42). Catalysed by isocitrate dehydrogenase: FAZ98_10700, FAZ98_29595. Then: Oxalosuccinate <=> 2-Oxoglutarate + CO2 (R00268, EC 1.1.1.42). Catalysed by isocitrate dehydrogenase: FAZ98_10700, FAZ98_29595. Alternatively: Isocitrate + NADP+ <=> 2-Oxoglutarate + CO2 + NADPH + H+ (R00267, EC 1.1.1.42). Catalysed by isocitrate dehydrogenase: FAZ98_10700, FAZ98_29595.

Reaction sequence 3:
1. L-Glutamate => N-Acetyl-L-glutamate. Acetyl-CoA + L-Glutamate <=> CoA + N-Acetyl-L-glutamate (R00259, EC 2.3.1.1). Catalysed by glutamate N-acetyltransferase / amino-acid N-acetyltransferase: argJ (FAZ98_12070); amino-acid N-acetyltransferase: FAZ98_05355.
2. N-Acetyl-L-glutamate => N-Acetyl-L-glutamate 5-phosphate. ATP + N-Acetyl-L-glutamate <=> ADP + N-Acetyl-L-glutamate 5-phosphate (R02649, EC 2.7.2.8). Catalysed by acetylglutamate kinase: argB (FAZ98_00260).
3. N-Acetyl-L-glutamate 5-phosphate => N-Acetyl-L-glutamate 5-semialdehyde. N-Acetyl-L-glutamate 5-semialdehyde + Orthophosphate + NADP+ <=> N-Acetyl-L-glutamate 5-phosphate + NADPH + H+ (R03443, EC 1.2.1.38). Catalysed by N-acetyl-gamma-glutamyl-phosphate reductase: argC (FAZ98_13185), argC (FAZ98_25350).
4. N-Acetyl-L-glutamate 5-semialdehyde => N-Acetylornithine. N-Acetylornithine + 2-Oxoglutarate <=> N-Acetyl-L-glutamate 5-semialdehyde + L-Glutamate (R02283, EC 2.6.1.11). Catalysed by acetylornithine/N-succinyldiaminopimelate aminotransferase: FAZ98_10505.
5. N-Acetylornithine => L-Ornithine. N-Acetylornithine + H2O <=> Acetate + L-Ornithine (R00669, EC 3.5.1.16). Catalysed by acetylornithine deacetylase: argE (FAZ98_07185), argE (FAZ98_22935). Alternatively: N-Acetylornithine + L-Glutamate <=> L-Ornithine + N-Acetyl-L-glutamate (R02282, EC 2.3.1.35). Catalysed by glutamate N-acetyltransferase / amino-acid N-acetyltransferase: argJ.

Reaction sequence 4:
1. 3-Methyl-2-oxobutanoic acid + Acetyl-CoA => alpha-Isopropylmalate. alpha-Isopropylmalate + CoA <=> Acetyl-CoA + 3-Methyl-2-oxobutanoic acid + H2O (R01213, EC 2.3.3.13). Catalysed by 2-isopropylmalate synthase: leuA (FAZ98_01335), FAZ98_04365.
2. alpha-Isopropylmalate => (2R,3S)-3-Isopropylmalate. alpha-Isopropylmalate <=> 2-Isopropylmaleate + H2O (R03968, EC 4.2.1.33). Catalysed by 3-isopropylmalate/(R)-2-methylmalate dehydratase large subunit: leuC (FAZ98_18095), FAZ98_26820, leuC (FAZ98_29330), FAZ98_30915; 3-isopropylmalate/(R)-2-methylmalate dehydratase small subunit: leuD (FAZ98_18085), leuD (FAZ98_29325), FAZ98_30920. Then: (2R,3S)-3-Isopropylmalate <=> 2-Isopropylmaleate + H2O (R04001, EC 4.2.1.33). Catalysed by 3-isopropylmalate/(R)-2-methylmalate dehydratase large subunit: leuC, FAZ98_26820, FAZ98_30915; 3-isopropylmalate/(R)-2-methylmalate dehydratase small subunit: leuD, FAZ98_30920.
3. (2R,3S)-3-Isopropylmalate => 4-Methyl-2-oxopentanoate. (2R,3S)-3-Isopropylmalate + NAD+ <=> (2S)-2-Isopropyl-3-oxosuccinate + NADH + H+ (R04426, EC 1.1.1.85). Catalysed by 3-isopropylmalate dehydrogenase: leuB (FAZ98_18080). Then: 4-Methyl-2-oxopentanoate + CO2 <=> (2S)-2-Isopropyl-3-oxosuccinate (R01652). Non-enzymatic.

Reaction sequence 5 (genes listed for only part of it):
1. L-Aspartate => 4-Phospho-L-aspartate. ATP + L-Aspartate <=> ADP + 4-Phospho-L-aspartate (R00480, EC 2.7.2.4). Catalysed by aspartate kinase: FAZ98_05905.
2. 4-Phospho-L-aspartate => L-Aspartate 4-semialdehyde. L-Aspartate 4-semialdehyde + Orthophosphate + NADP+ <=> 4-Phospho-L-aspartate + NADPH + H+ (R02291, EC 1.2.1.11). Catalysed by aspartate-semialdehyde dehydrogenase: asd (FAZ98_18070).
3. L-Aspartate 4-semialdehyde => L-2,4-Diaminobutanoate. L-Glutamate + L-Aspartate 4-semialdehyde <=> 2-Oxoglutarate + L-2,4-Diaminobutanoate (R06977, EC 2.6.1.76). Catalysed by diaminobutyrate-2-oxoglutarate transaminase: ectB (FAZ98_22365).
4. L-2,4-Diaminobutanoate => N(gamma)-Acetyldiaminobutyrate. Reaction R06978. No gene is listed for this step.
5. N(gamma)-Acetyldiaminobutyrate => Ectoine. Reaction R06979. No gene is listed for this step.

Reaction sequence 6 (genes listed for only part of it):
1. Pyruvate => (R)-2-Methylmalate. Reaction R07399. No gene is listed for this step.
2. (R)-2-Methylmalate => 2-Methylmaleate. (R)-2-Methylmalate <=> 2-Methylmaleate + H2O (R03896, EC 4.2.1.35). Catalysed by 3-isopropylmalate/(R)-2-methylmalate dehydratase large subunit: leuC, FAZ98_26820, FAZ98_30915; 3-isopropylmalate/(R)-2-methylmalate dehydratase small subunit: leuD, FAZ98_30920.
3. 2-Methylmaleate => D-erythro-3-Methylmalate. 2-Methylmaleate + H2O <=> D-erythro-3-Methylmalate (R03898, EC 4.2.1.35). Catalysed by 3-isopropylmalate/(R)-2-methylmalate dehydratase large subunit: leuC, FAZ98_26820, FAZ98_30915; 3-isopropylmalate/(R)-2-methylmalate dehydratase small subunit: leuD, FAZ98_30920.
4. D-erythro-3-Methylmalate => 2-Oxobutanoate. 2-Oxobutanoate + CO2 + NADH + H+ <=> D-erythro-3-Methylmalate + NAD+ (R00994, EC 1.1.1.85). Catalysed by 3-isopropylmalate dehydrogenase: leuB.

Further reactions:
2-Oxoglutarate <=> L-Glutamate. L-Alanine + 2-Oxoglutarate <=> Pyruvate + L-Glutamate (R00258, EC 2.6.1.2). Catalysed by alanine-synthesizing transaminase: FAZ98_07530.
Links 2-Oxoglutarate + L-Phenylalanine and L-Glutamate + Phenylpyruvate. L-Phenylalanine + 2-Oxoglutarate <=> Phenylpyruvate + L-Glutamate (R00694, EC 2.6.1.1). Catalysed by aspartate aminotransferase: FAZ98_29570.
Links 2-Oxoglutarate + L-Tyrosine and L-Glutamate + 3-(4-Hydroxyphenyl)pyruvate. L-Tyrosine + 2-Oxoglutarate <=> 3-(4-Hydroxyphenyl)pyruvate + L-Glutamate (R00734, EC 2.6.1.1). Catalysed by aspartate aminotransferase: FAZ98_29570.
2-Oxoglutarate => Succinyl-CoA. 2-Oxoglutarate + CoA + NAD+ <=> Succinyl-CoA + CO2 + NADH + H+ (R08549, EC 1.2.1.105). Catalysed by 2-oxoglutarate dehydrogenase E1 component: FAZ98_08165; dihydrolipoyl dehydrogenase: lpdA (FAZ98_05485), lpdA (FAZ98_08155), FAZ98_24440; 2-oxoglutarate dehydrogenase E2 component (dihydrolipoamide succinyltransferase): odhB (FAZ98_08160).
2-Oxoadipate => Glutaryl-CoA. 2-Oxoadipate + CoA + NAD+ <=> Glutaryl-CoA + CO2 + NADH + H+ (R01933, EC 1.2.1.-). Catalysed by dihydrolipoyl dehydrogenase: lpdA, FAZ98_24440; 2-oxoglutarate dehydrogenase E2 component (dihydrolipoamide succinyltransferase): odhB.
2-Oxoadipate <=> L-2-Aminoadipate. L-2-Aminoadipate + 2-Oxoglutarate <=> 2-Oxoadipate + L-Glutamate (R01939, EC 2.6.1.39). Catalysed by 2-aminoadipate transaminase: FAZ98_03895.
Pyruvate => Acetyl-CoA. Pyruvate + CoA + NAD+ <=> Acetyl-CoA + CO2 + NADH + H+ (R00209, EC 1.2.1.104). Catalysed by pyruvate dehydrogenase E1 component: aceE (FAZ98_05475); dihydrolipoyl dehydrogenase: lpdA, FAZ98_24440; pyruvate dehydrogenase E2 component (dihydrolipoyllysine-residue acetyltransferase): aceF (FAZ98_05480), FAZ98_07450.
3-Methyl-2-oxobutanoic acid => 2-Methylpropanoyl-CoA. 3-Methyl-2-oxobutanoic acid + CoA + NAD+ <=> 2-Methylpropanoyl-CoA + CO2 + NADH + H+ (R01210, EC 1.2.1.25). Catalysed by dihydrolipoyl dehydrogenase: lpdA, FAZ98_24440.
2-Oxobutanoate <=> (S)-2-Aminobutanoate. (S)-2-Aminobutanoate + 2-Oxoglutarate <=> 2-Oxobutanoate + L-Glutamate (R10991, EC 2.6.1.42). Catalysed by branched-chain amino acid aminotransferase: FAZ98_11255.
(S)-3-Methyl-2-oxopentanoic acid => (S)-2-Methylbutanoyl-CoA. (S)-3-Methyl-2-oxopentanoic acid + CoA + NAD+ <=> (S)-2-Methylbutanoyl-CoA + CO2 + NADH + H+ (R03171, EC 1.2.1.25). Catalysed by dihydrolipoyl dehydrogenase: lpdA, FAZ98_24440.
Oxaloacetate <=> L-Aspartate. L-Aspartate + 2-Oxoglutarate <=> Oxaloacetate + L-Glutamate (R00355, EC 2.6.1.1). Catalysed by aspartate aminotransferase: FAZ98_29570.
alpha-Isopropylmalate => (2R,3S)-3-Isopropylmalate. (2R,3S)-3-Isopropylmalate <=> alpha-Isopropylmalate (R10170, EC 4.2.1.33). Catalysed by 3-isopropylmalate/(R)-2-methylmalate dehydratase large subunit: leuC, FAZ98_26820, FAZ98_30915; 3-isopropylmalate/(R)-2-methylmalate dehydratase small subunit: leuD, FAZ98_30920.
(2R,3S)-3-Isopropylmalate => 4-Methyl-2-oxopentanoate. (2R,3S)-3-Isopropylmalate + NAD+ <=> 4-Methyl-2-oxopentanoate + CO2 + NADH + H+ (R10052, EC 1.1.1.85). Catalysed by 3-isopropylmalate dehydrogenase: leuB.
4-Methyl-2-oxopentanoate <=> L-Leucine. L-Leucine + 2-Oxoglutarate <=> 4-Methyl-2-oxopentanoate + L-Glutamate (R01090, EC 2.6.1.42). Catalysed by branched-chain amino acid aminotransferase: FAZ98_11255.
4-Methyl-2-oxopentanoate => 3-Methylbutanoyl-CoA. 4-Methyl-2-oxopentanoate + CoA + NAD+ <=> 3-Methylbutanoyl-CoA + CO2 + NADH + H+ (R01651, EC 1.2.1.25). Catalysed by dihydrolipoyl dehydrogenase: lpdA, FAZ98_24440.
L-Alanine <=> Pyruvate. L-Alanine + Glyoxylate <=> Pyruvate + Glycine (R00369, EC 2.6.1.44, 2.6.1.-). Catalysed by alanine-glyoxylate transaminase / serine-glyoxylate transaminase / serine-pyruvate transaminase: FAZ98_17115; 2-aminoadipate transaminase: FAZ98_03895.
2-(2'-Methylthio)ethylmalic acid <=> 3-(2'-Methylthio)ethylmalic acid (R08620, EC 4.2.1.170). Catalysed by 3-isopropylmalate/(R)-2-methylmalate dehydratase large subunit: leuC, FAZ98_26820, FAZ98_30915.
Links 2-Oxo-5-methylthiopentanoic acid and Homomethionine. 2-Oxo-5-methylthiopentanoic acid + L-Amino acid <=> Homomethionine + 2-Oxo acid (R08622, EC 2.6.1.-). Catalysed by branched-chain amino acid aminotransferase: FAZ98_11255.
2-(3'-Methylthio)propylmalic acid <=> 3-(3'-Methylthio)propylmalic acid (R08624, EC 4.2.1.170). Catalysed by 3-isopropylmalate/(R)-2-methylmalate dehydratase large subunit: leuC, FAZ98_26820, FAZ98_30915.
Links 2-Oxo-6-methylthiohexanoic acid and Dihomomethionine. 2-Oxo-6-methylthiohexanoic acid + L-Amino acid <=> Dihomomethionine + 2-Oxo acid (R08626, EC 2.6.1.-). Catalysed by branched-chain amino acid aminotransferase: FAZ98_11255.
2-(4'-Methylthio)butylmalic acid <=> 3-(4'-Methylthio)butylmalic acid (R08628, EC 4.2.1.170). Catalysed by 3-isopropylmalate/(R)-2-methylmalate dehydratase large subunit: leuC, FAZ98_26820, FAZ98_30915.
2-(5'-Methylthio)pentylmalic acid <=> 3-(5'-Methylthio)pentylmalic acid (R08634, EC 4.2.1.170). Catalysed by 3-isopropylmalate/(R)-2-methylmalate dehydratase large subunit: leuC, FAZ98_26820, FAZ98_30915.
2-(6'-Methylthio)hexylmalic acid <=> 3-(6'-Methylthio)hexylmalic acid (R08641, EC 4.2.1.170). Catalysed by 3-isopropylmalate/(R)-2-methylmalate dehydratase large subunit: leuC, FAZ98_26820, FAZ98_30915.
2-(7'-Methylthio)heptylmalic acid <=> 3-(7'-Methylthio)heptylmalic acid (R08645, EC 4.2.1.170). Catalysed by 3-isopropylmalate/(R)-2-methylmalate dehydratase large subunit: leuC, FAZ98_26820, FAZ98_30915.

The pathway described above: 2-Oxocarboxylic acid metabolism - Paraburkholderia acidisoli
KEGG pathway pacs01210
Class: Pathway map

2-Oxocarboxylic acids, also called 2-oxo acids and alpha-keto acids, are the most elementary set of metabolites that includes pyruvate (2-oxopropanoate), 2-oxobutanoate, oxaloacetate (2-oxosuccinate) and 2-oxoglutarate. This diagram illustrates the architecture of chain extension and modification reaction modules for 2-oxocarboxylic acids. The chain extension module RM001 is a tricarboxylic pathway where acetyl-CoA derived carbon is used to extend the chain length by one. The chain modification modules RM002 (including RM032) and RM033, together with a reductive amination step (RC00006 or RC00036), generate basic and branched-chain amino acids, respectively. The modification module RM030 is used in the biosynthesis of glucosinolates, a class of plant secondary metabolites, for conversion to oxime followed by addition of thio-glucose moiety. Furthermore, the chain extension from 2-oxoadipate to 2-oxosuberate is followed by coenzyme B biosynthesis in methonogenic archaea.

Modules complete in this genome:
Valine/isoleucine biosynthesis, pyruvate => valine / 2-oxobutanoate => isoleucine (M00019)
Ornithine biosynthesis, glutamate => ornithine (M00028)
Citrate cycle, first carbon oxidation, oxaloacetate => 2-oxoglutarate (M00010)
Citrate cycle, second carbon oxidation, 2-oxoglutarate => oxaloacetate (M00011)
Leucine biosynthesis, 2-oxoisovalerate => 2-oxoisocaproate (M00432)
Pyruvate oxidation, pyruvate => acetyl-CoA (M00307)

Related pathways:
Citrate cycle (TCA cycle); Arginine biosynthesis; Alanine, aspartate and glutamate metabolism; Glycine, serine and threonine metabolism; Cysteine and methionine metabolism; Valine, leucine and isoleucine biosynthesis; Lysine biosynthesis; Lysine degradation; Pyruvate metabolism; Propanoate metabolism; Methane metabolism
